One subsystem of Path2Models BMID000000141658, a genome-scale metabolic model of Pseudomonas fulva (strain 12-X): 1 reaction and 3 genes.
The model assigns no subsystems; reactions are grouped by the KEGG pathway of their KEGG reaction, so a group may be only a fragment of its pathway. Arrows are two-way because the pipeline did not curate directions.

- 3 H(+) + urea-1-carboxylate + H2O ⇌ 2 CO(2) + 2 NH4(+) in the intracellular. urea-1-carboxylate amidohydrolase (EC 3.5.1.54), encoded by MetaCyc_GHQV_589_MONOMER or MetaCyc_GHQV_4150_MONOMER or MetaCyc_GHQV_4151_MONOMER. KEGG R00005.

Subsystem: Atrazine degradation